Limonene and pinene degradation in Pseudomonas putida KT2440
Subsystem of Pseudomonas_SEED_model (SystemsBioinformatics/pub-data), a genome-scale metabolic model of Pseudomonas putida KT2440. It holds 4 reactions and 4 genes.
The model file names no subsystems; reactions are grouped by the subsystem or pathway that their identifiers have in BiGG, VMH, KEGG or MetaCyc, so a group may be only a fragment of its pathway.

- H2O + NAD + trans-2-Methyl-5-isopropylhexa-2,5-dienal ⇌ 2 H+ + NADH + trans-2-Methyl-5-isopropylhexa-2,5-dienoic acid in the cytosol_0. trans 2 Methyl 5 isopropylhexa 2 5 dienal dehydrogenase (EC 1.2.1.-), encoded by PP_1147 or PP_1989. PROTEIN_ASSOCIATION:(PP_1147 or PP_1989)
- H2O + NAD + cis-2-Methyl-5-isopropylhexa-2,5-dienal ⇌ 2 H+ + NADH + cis-2-Methyl-5-isopropylhexa-2,5-dienoic acid in the cytosol_0. cis 2 Methyl 5 isopropylhexa 2 5 dienal dehydrogenase (EC 1.2.1.-), encoded by PP_1989 or PP_1147. PROTEIN_ASSOCIATION:(PP_1989 or PP_1147)
- H2O + Perillyl-CoA ⇌ 2-Hydroxy-4-isopropenylcyclohexane-1-carboxyl-CoA in the cytosol_0. 2 hydroxy 4 isopropenylcyclohexane 1 carboxyl CoA hydro lyase (EC 4.2.1.-), encoded by PP_3358. PROTEIN_ASSOCIATION:PP_3358
- H2O + 3-Isopropylbut-3-enoyl-CoA ⇌ 2 H+ + CoA + 3-Isopropylbut-3-enoic acid in the cytosol_0. 3 Isopropylbut 3 enoyl CoA thioesterase (EC 3.1.2.-), encoded by PP_1617. PROTEIN_ASSOCIATION:PP_1617

Genes: PP_1147, PP_1989, PP_3358, PP_1617